Pathway: beta-Lactam resistance - Halomonas sp. 1513
KEGG pathway halo01501
Organism: Halomonas sp. 1513 (Prokaryotes > Bacteria > other Gammaproteobacteria > Halomonas)
Genes are placed on KEGG's reference pathway by orthology. The organism may not use every step.
Class: Human Diseases > Drug resistance: antimicrobial

The beta-lactam antibiotics are the most widely used group of antibiotics, which exert their effect by interfering with the structural crosslinking of peptidoglycans in bacterial cell walls. Over the past decades, a rapid increase in the number of beta-lactam-resistant clinical isolates is observed. Bacterial resistance to beta-lactam antibiotics can be achieved by any of the following strategies: producing inactivating enzymes called beta-lactamases, altering the beta-lactam targets of penicillin-binding proteins (PBPs), reducing transport of beta-lactams into the periplasmic space via changes in porins, and using the mechanisms for exclusion of beta-lactams by way of efflux pumps. Resistance may result from intrinsic properties of organisms, through gene mutations, and through plasmid- and transposon-specified genes.

## Interactions and regulation (reference wiring, genes placed by orthology)
* UDPMurNAc(oyl-L-Ala-D-gamma-Glu-L-Lys-D-Ala-D-Ala) inhibits BWR19_15480 [ampR].
* BWR19_05220 [nalD] represses expression of BWR19_05205 [acrA]/BWR19_13555 [acrA], BWR19_05210 [acrB]/BWR19_13560 [acrB] and BWR19_05215 [oprM].
* beta-lactamase [oxa] inhibits beta-Lactam antibiotics.
* beta-Lactam antibiotics inhibits BWR19_02445 [mrcA], BWR19_07690 [mrdA], BWR19_12180 [ftsI] and the complex of BWR19_05210 [acrB]/BWR19_13560 [acrB] + BWR19_05205 [acrA]/BWR19_13555 [acrA] + BWR19_05340 [tolC] group (BWR19_05340 [tolC], BWR19_07775 [tolC], BWR19_08115 [tolC], BWR19_05215 [oprM]).
* beta-Lactam antibiotics indirectly activates BWR19_11695 [ampG].
* BWR19_11695 [ampG] indirectly activates BWR19_10420 [nagZ].
* BWR19_10420 [nagZ] indirectly inhibits BWR19_15480 [ampR].
* BWR19_10715 [penP] inhibits beta-Lactam antibiotics.

## Genes
* BWR19_11695: AmpG family muropeptide MFS transporter [K08218]
* BWR19_10420: beta-N-acetylhexosaminidase [K01207; EC 3.2.1.52]
* BWR19_15480: LysR family transcriptional regulator [K17850]
* BWR19_10715: serine hydrolase [K17836; EC 3.5.2.6]
* BWR19_05220: TetR family transcriptional regulator [K18135]
* BWR19_05205: efflux transporter periplasmic adaptor subunit [K03585]
* BWR19_13555: efflux transporter periplasmic adaptor subunit [K03585]
* BWR19_05210: RND transporter [K18138]
* BWR19_13560: multidrug transporter AcrB [K18138]
* BWR19_05215: RND transporter [K18139]
* BWR19_05340: type I secretion protein TolC [K12340]
* BWR19_07775: hypothetical protein [K12340]
* BWR19_08115: channel protein TolC [K12340]
* BWR19_02445: penicillin-binding protein [K05366; EC 2.4.99.28, 3.4.16.4]
* BWR19_07690: penicillin-binding protein 2 [K05515; EC 3.4.16.4]
* BWR19_12180: cell division protein [K03587; EC 3.4.16.4]
* BWR19_15475: class
* beta-lactamase: beta-lactamase class D [K17838; EC 3.5.2.6]
* [EC:3.5.2.6]
